380_genome (pavan-kumar-s/community_modelling): xyloglucan degradation II (exoglucanase)
Organism: an organism or community that the file does not name
14 reactions and 2 genes.

1. glycosyl hydrolase family 35 protein, EC 3.2.1.23
   H2O + Lactose-6-phosphate → Phosphate + LACT  (cytosol)
   Genes: NODE_8_286822_285032 and NODE_9_125118_128006

2. Lactose galactohydrolase, EC 3.2.1.23
   H2O + LACT → D-Glucose + Galactose  (cytosol)
   Genes: NODE_8_286822_285032 and NODE_9_125118_128006
   KEGG R01100, R06114; MetaNetX MNXR101000

3. Lactose galactohydrolase, EC 3.2.1.23
   H2O + LACT → Galactose + ALPHA-D-GLUCOSE  (cytosol)
   Genes: NODE_8_286822_285032 and NODE_9_125118_128006

4. beta-D-Galactosyl-1,4-beta-D-glucosylceramide galactohydrolase, EC 3.2.1.23
   H2O + LacCer → beta D-Galactose + Glucocerebroside  (cytosol)
   Genes: NODE_8_286822_285032 and NODE_9_125118_128006

5. 3-Ketolactose galactohydrolase, EC 3.2.1.23
   H2O + 3-Ketolactose → beta-D-Glucose + 3-Keto-beta-D-galactose  (cytosol)
   Genes: NODE_8_286822_285032 and NODE_9_125118_128006
   KEGG R04783, R06144; MetaNetX MNXR109113

6. Gal-beta1->3GalNAc-beta1->4Gal-beta1->4Glc-beta1->1'Cer galactohydrolase, EC 3.2.1.23
   H2O + GA1 → Galactose + GA2  (cytosol)
   Genes: NODE_8_286822_285032 and NODE_9_125118_128006
   KEGG R05112, R05994; MetaNetX MNXR109324

7. glycosyl hydrolase family 35 protein, EC 3.2.1.23
   H2O + GM1 ⇌ Galactose + GM2  (cytosol)
   Genes: NODE_8_286822_285032 and NODE_9_125118_128006

8. beta-D-Galactosyl-1,4-beta-D-glucosylceramide galactohydrolase, EC 3.2.1.23
   H2O + LacCer → Galactose + Glucocerebroside  (cytosol)
   Genes: NODE_8_286822_285032 and NODE_9_125118_128006
   KEGG R03355, R06099; MetaNetX MNXR108115

9. D-Galactosyl-N-acetyl-D-galactosaminyl-(N-acetylneuraminyl)-D- galactosyl-D-glucosylceramide galactohydrolase, EC 3.2.1.23
   H2O + GM1 → Galactose + GM2  (cytosol)
   Genes: NODE_8_286822_285032 and NODE_9_125118_128006
   KEGG R04633, R06010; MetaNetX MNXR109012

10. R06099, EC 3.2.1.23
   H2O + LacCer → Glucocerebroside + alpha-D-Galactose  (cytosol)
   Genes: NODE_8_286822_285032 and NODE_9_125118_128006

11. D-Galactosyl-N-acetyl-D-galactosaminyl-(N-acetylneuraminyl)-D- galactosyl-D-glucosylceramide galactohydrolase, EC 3.2.1.23
   H2O + GM1 → beta D-Galactose + GM2  (cytosol)
   Genes: NODE_8_286822_285032 and NODE_9_125118_128006

12. D-Galactosyl-N-acetyl-D-galactosaminyl-(N-acetylneuraminyl)-D- galactosyl-D-glucosylceramide galactohydrolase, EC 3.2.1.23
   H2O + GM1 → GM2 + alpha-D-Galactose  (cytosol)
   Genes: NODE_8_286822_285032 and NODE_9_125118_128006

13. Gal-beta1->3GalNAc-beta1->4Gal-beta1->4Glc-beta1->1'Cer galactohydrolase, EC 3.2.1.23
   H2O + GA1 → beta D-Galactose + GA2  (cytosol)
   Genes: NODE_8_286822_285032 and NODE_9_125118_128006

14. Gal-beta1->3GalNAc-beta1->4Gal-beta1->4Glc-beta1->1'Cer galactohydrolase, EC 3.2.1.23
   H2O + GA1 → GA2 + alpha-D-Galactose  (cytosol)
   Genes: NODE_8_286822_285032 and NODE_9_125118_128006

Genes: NODE_8_286822_285032, NODE_9_125118_128006